# Lipoarabinomannan (LAM) biosynthesis - Mycobacterium tuberculosis CCDC5079
KEGG pathway mtur00571
Organism: Mycobacterium tuberculosis CCDC5079 (Prokaryotes > Bacteria > Actinomycetota > Mycobacterium)
The steps and any description are KEGG's general ones. This genome's genes are matched to them by orthology.
Class: Metabolism > Glycan biosynthesis and metabolism

Lipoarabinomannan (LAM), as well as structurally related lipomannan (LM) and phosphatidylinositol mannosides (PIMs), are major glycolipids found on the mycobacterial cell wall. LAM is synthesized from phosphatidylinositol (PI) and in a biochemical pathway of PI => PIMs => LM =>LAM. Structually, LAM and LM are an extension of PIMs containing an alpha1,6-linked mannan core with alpha1,2-monomannose side chains. The mannan core of LAM is in turn arabinosylated by a linear alpha1,5-linked Araf backbone, punctutated by alpha1,3-linked branching. LAM can be substituted by several capping motifs, which determine the ability of LAM to modulate the immune response through the interaction with different receptors containing C-type lectins (map04625). It has been shown that the immunomodulatory properties of LAM and related glycolipids contribute to the survival of Mycobacteriaum tuberculosis, the causative agent of tuberculosis (map05152).

## Reactions
  beta-D-Mannosylphosphodecaprenol + Triacylated phosphatidyl-myo-inositol tetramannoside => Triacylated phosphatidyl-myo-inositol pentamannoside. beta-D-Mannosylphosphodecaprenol + Triacylated phosphatidyl-myo-inositol tetramannoside <=> Decaprenol phosphate + Triacylated phosphatidyl-myo-inositol pentamannoside (R11997, EC 2.4.1.-). Catalysed by alpha-1,2-mannosyltransferase: pimE (CFBS_1237).
  beta-D-Mannosylphosphodecaprenol + Tetraacylated phosphatidyl-myo-inositol tetramannoside => Tetraacylated phosphatidyl-myo-inositol pentamannoside. beta-D-Mannosylphosphodecaprenol + Tetraacylated phosphatidyl-myo-inositol tetramannoside <=> Decaprenol phosphate + Tetraacylated phosphatidyl-myo-inositol pentamannoside (R11998, EC 2.4.1.-). Catalysed by alpha-1,2-mannosyltransferase: pimE.
  GDP-D-mannose + 1-Phosphatidyl-D-myo-inositol => Phosphatidyl-myo-inositol monomannoside. GDP-D-mannose + 1-Phosphatidyl-D-myo-inositol <=> GDP + Phosphatidyl-myo-inositol monomannoside (R12038, EC 2.4.1.345). Catalysed by phosphatidyl-myo-inositol alpha-mannosyltransferase: pimA (CFBS_2762).
  Phosphatidyl-myo-inositol monomannoside => Triacylated phosphatidyl-myo-inositol monomannoside. Acyl-CoA + Phosphatidyl-myo-inositol monomannoside <=> CoA + Triacylated phosphatidyl-myo-inositol monomannoside (R12039, EC 2.3.1.265). Catalysed by phosphatidylinositol dimannoside acyltransferase: CFBS_2763.
  Triacylated phosphatidyl-myo-inositol monomannoside => Triacylated phosphatidyl-myo-inositol dimannoside. GDP-D-mannose + Triacylated phosphatidyl-myo-inositol monomannoside <=> GDP + Triacylated phosphatidyl-myo-inositol dimannoside (R12041, EC 2.4.1.346). Catalysed by phosphatidyl-myo-inositol dimannoside synthase: CFBS_2316.
  Phosphatidyl-myo-inositol monomannoside => Phosphatidyl-myo-inositol dimannoside. GDP-D-mannose + Phosphatidyl-myo-inositol monomannoside <=> GDP + Phosphatidyl-myo-inositol dimannoside (R12040, EC 2.4.1.346). Catalysed by phosphatidyl-myo-inositol dimannoside synthase: CFBS_2316.
  Phosphatidyl-myo-inositol dimannoside => Triacylated phosphatidyl-myo-inositol dimannoside. Acyl-CoA + Phosphatidyl-myo-inositol dimannoside <=> CoA + Triacylated phosphatidyl-myo-inositol dimannoside (R12042, EC 2.3.1.265). Catalysed by phosphatidylinositol dimannoside acyltransferase: CFBS_2763.

## Other genes on the map
  CFBS_1724: putative transmembrane protein [K14340; EC 2.4.1.-]
  CFBS_2301: putative integral membrane protein [K14337; EC 2.4.1.-]
  CFBS_1553: putative integral membrane protein [K14339; EC 2.4.1.-]
  CFBS_2309: putative integral membrane protein [K13671; EC 2.4.1.-]
  embC (CFBS_4022): arabinosyl transferase C [K11387; EC 2.4.2.-]
  CFBS_4034: putative transmembrane protein [K13687; EC 2.4.2.-]
  CFBS_2825: putative integral membrane protein [K16647; EC 2.4.2.47]
  CFBS_0252: hypothetical protein [K16648; EC 2.4.2.-]
  CFBS_0565: hypothetical protein [K23176]
